MAGs_co_1157 (ParkinsonLab/ChickenGIT_modeling): genome-scale metabolic model of an organism or community that the file does not name
File MAGs_co_1157.xml in the GitHub repository ParkinsonLab/ChickenGIT_modeling.
gapseq version: 1.4.0; Sequence DB md5sum: 954ab58 (2024-11-06, Bacteria)

The model has 1063 reactions, 1033 metabolites and 224 genes. Metabolites by compartment: cytosol 889, extracellular space 139, periplasm 5.

Subsystems (reactions, genes):
- Reactions with no subsystem: 416, 43
- Exchange and demand reactions: 136, 0
- palmitate biosynthesis II (type II fatty acid synthase): 65, 5
- stearate biosynthesis II (bacteria and plants): 65, 5
- PWY-8279: 61, 5
- stearate biosynthesis IV: 58, 5
- octane oxidation: 56, 6
- anteiso-branched-chain fatty acid biosynthesis: 41, 2
- odd iso-branched-chain fatty acid biosynthesis: 41, 2
- even iso-branched-chain fatty acid biosynthesis: 41, 2
- palmitate biosynthesis I (type I fatty acid synthase): 40, 2
- long chain fatty acid ester synthesis (engineered): 34, 4
- oleate beta-oxidation: 33, 3
- long-chain fatty acid activation: 33, 3
- wax esters biosynthesis II: 33, 3
- fatty acid salvage: 33, 3
- cis-vaccenate biosynthesis: 32, 2
- palmitoleate biosynthesis I (from (5Z)-dodec-5-enoate): 32, 2
- L-tryptophan degradation V (side chain pathway): 30, 5
- fatty acid elongation -- saturated: 29, 1
- mycolate biosynthesis: 28, 1
- ethanol degradation II: 27, 6
- streptorubin B biosynthesis: 27, 1
- methylglyoxal degradation III: 26, 1
- (5Z)-dodecenoate biosynthesis I: 26, 1
- 8-amino-7-oxononanoate biosynthesis I: 26, 1
- gondoate biosynthesis (anaerobic): 26, 1
- oleate biosynthesis IV (anaerobic): 26, 1
- (5Z)-dodecenoate biosynthesis II: 26, 1
- aromatic biogenic amine degradation (bacteria): 24, 3
- L-isoleucine biosynthesis I (from threonine): 23, 6
- hypotaurine degradation: 23, 3
- limonene degradation IV (anaerobic): 23, 3
- L-isoleucine biosynthesis III: 21, 4
- L-valine biosynthesis: 21, 4
- pyruvate fermentation to isobutanol (engineered): 19, 5
- 8-amino-7-oxononanoate biosynthesis IV: 19, 1
- L-isoleucine biosynthesis IV: 18, 5
- TCA cycle IV (2-oxoglutarate decarboxylase): 17, 5
- methylaspartate cycle: 16, 5
- reductive TCA cycle II: 16, 6
- L-isoleucine biosynthesis II: 15, 4
- TCA cycle VIII (Chlamydia): 15, 6
- reductive TCA cycle I: 15, 4
- TCA cycle V (2-oxoglutarate synthase): 15, 4
- TCA cycle I (prokaryotic): 15, 4
- partial TCA cycle (obligate autotrophs): 13, 2
- TCA cycle VII (acetate-producers): 13, 2
- TCA cycle VI (Helicobacter): 13, 2
- tRNA charging: 13, 14
- muropeptide degradation: 12, 1
- PWY-8427: 12, 1
- L-arginine biosynthesis II (acetyl cycle): 10, 9
- L-leucine biosynthesis: 10, 4
- glycolysis I (from glucose 6-phosphate): 9, 6
- glycolysis II (from fructose 6-phosphate): 9, 6
- L-lysine degradation X: 9, 5
- formaldehyde assimilation I (serine pathway): 9, 6
- fatty acid biosynthesis initiation I: 9, 1
- gluconeogenesis I: 8, 6
- L-arginine biosynthesis III (via N-acetyl-L-citrulline): 8, 8
- incomplete reductive TCA cycle: 8, 3
- L-lysine biosynthesis I: 8, 6
- L-lysine biosynthesis VI: 8, 6
- L-lysine degradation I: 8, 5
- 3-methylbutanol biosynthesis (engineered): 8, 5
- indole-3-acetate biosynthesis V (bacteria and fungi): 8, 1
- pyruvate fermentation to (R)-acetoin I: 7, 1
- pyruvate fermentation to (R)-acetoin II: 7, 1
- pyruvate fermentation to (S)-acetoin: 7, 1
- L-aspartate degradation I: 7, 3
- L-aspartate biosynthesis: 7, 3
- L-glutamate degradation II: 7, 3
- sulfolactate degradation III: 7, 3
- (R)-cysteate degradation: 7, 3
- L-lysine biosynthesis II: 7, 5
- BIFIDOSHUNT2: 7, 5
- pyruvate fermentation to propanoate I: 7, 2
- glyoxylate cycle: 7, 1
- LNT-DEGRADATION: 7, 2
- pyrimidine deoxyribonucleotides de novo biosynthesis III: 6, 3
- pyrimidine deoxyribonucleotides de novo biosynthesis I: 6, 3
- pyrimidine deoxyribonucleotides biosynthesis from CTP: 6, 3
- L-isoleucine biosynthesis V: 6, 2
- L-arginine degradation I (arginase pathway): 6, 1
- L-proline degradation I: 6, 1
- ethylene biosynthesis II (microbes): 6, 1
- L-lysine biosynthesis III: 6, 4
- photorespiration II: 6, 5
- heterolactic fermentation: 6, 5
- Bifidobacterium shunt: 6, 5
- Calvin-Benson-Bassham cycle: 6, 3
- L-valine degradation I: 6, 1
- L-histidine biosynthesis: 6, 4
- mandelate degradation I: 6, 3
- 1,3-dimethylbenzene degradation to 3-methylbenzoate: 6, 3
- 1,4-dimethylbenzene degradation to 4-methylbenzoate: 6, 3
- 3-chlorotoluene degradation II: 6, 3
- D-phenylglycine degradation: 6, 3
- toluene degradation to benzoate: 6, 3
- pyrimidine deoxyribonucleosides degradation: 6, 1
- acyl-[acyl-carrier protein] thioesterase pathway: 6, 1
- palmitoleate biosynthesis II (plants and bacteria): 6, 1
- bacterial bioluminescence: 6, 1
- mycobacterial sulfolipid biosynthesis: 6, 1
- succinate to cytochrome bo oxidase electron transfer: 6, 1
- NADH to fumarate electron transfer: 6, 1
- succinate to cytochrome bd oxidase electron transfer: 6, 1
- hydrogen to fumarate electron transfer: 6, 1
- glycerol-3-phosphate to fumarate electron transfer: 6, 1
- succinate to chytochrome c oxidase via cytochrome c6: 6, 1
- succinate to cytochrome c oxidase via plastocyanin: 6, 1
- succinate to plastoquinol oxidase: 6, 1
- aerobic respiration I (cytochrome c): 6, 1
- (S)-lactate fermentation to propanoate, acetate and hydrogen: 6, 1
- butanol and isobutanol biosynthesis (engineered): 5, 3
- glycine betaine degradation I: 5, 2
- purine nucleobases degradation II (anaerobic): 5, 2
- glycine betaine degradation III: 5, 2
- ammonia assimilation cycle III: 5, 1
- L-asparagine biosynthesis III (tRNA-dependent): 5, 3
- L-arginine biosynthesis IV (archaebacteria): 5, 4
- ARGSYN-SUCC-PWY: 5, 5
- glycolysis III (from glucose): 5, 4
- glycolysis IV (plant cytosol): 5, 5
- putrescine degradation I: 5, 2
- 5-aminoimidazole ribonucleotide biosynthesis I: 5, 5
- inosine-5'-phosphate biosynthesis I: 5, 3
- IMPSYN-HIGH-HCO3: 5, 3
- inosine 5'-phosphate degradation: 5, 2
- guanosine ribonucleotides de novo biosynthesis: 5, 2
- 4-nitrotoluene degradation I: 5, 3
- p-cymene degradation to p-cumate: 5, 3
- (-)-dehydrodiconiferyl alcohol degradation: 5, 3
- pinoresinol degradation: 5, 4
- adenosine deoxyribonucleotides de novo biosynthesis II: 5, 0
- guanosine deoxyribonucleotides de novo biosynthesis II: 5, 0
- guanosine deoxyribonucleotides de novo biosynthesis I: 5, 0
- adenosine deoxyribonucleotides de novo biosynthesis: 5, 0
- urea cycle: 4, 3
- S-adenosyl-L-methionine cycle II: 4, 1
- S-adenosyl-L-methionine salvage I: 4, 1
- PWY-6151-GS: 4, 1
- reductive glycine pathway of autotrophic CO2 fixation: 4, 3
- L-glutamate degradation V (via hydroxyglutarate): 4, 2
- L-glutamate degradation XI (reductive Stickland reaction): 4, 2
- L-ornithine biosynthesis I: 4, 4
- NAD de novo biosynthesis I (from aspartate): 4, 2
- itaconate degradation: 4, 2
- THRBIOSYN-GS: 4, 2
- Entner-Doudoroff pathway III (semi-phosphorylative): 4, 4
- L-phenylalanine degradation II (anaerobic): 4, 5
- 4-aminobutanoate degradation III: 4, 4
- folate transformations I: 4, 2
- L-valine degradation II: 4, 1
- 5-aminoimidazole ribonucleotide biosynthesis II: 4, 5
- L-leucine degradation I: 4, 1
- mevalonate pathway II (archaea): 4, 3
- fluoroacetate and fluorothreonine biosynthesis: 4, 2
- 4-nitrophenol degradation I: 4, 3
- 4-hydroxyacetophenone degradation: 4, 3
- PWY-8086-GS: 4, 1
- superoxide radicals degradation: 3, 1
- PWY2: 3, 1
- tetrapyrrole biosynthesis I (from glutamate): 3, 3
- UTP and CTP dephosphorylation II: 3, 4
- UTP and CTP dephosphorylation I: 3, 4
- arsenate detoxification I: 3, 9
- EXC-STARCH-N27: 3, 5
- L-serine degradation: 3, 1
- acetate conversion to acetyl-CoA: 3, 2
- cis-genanyl-CoA degradation: 3, 2
- PWY-8328: 3, 2
- L-glutamine biosynthesis I: 3, 1
- ammonia assimilation cycle II: 3, 1
- L-aspartate degradation II (aerobic): 3, 1
- L-aspartate degradation III (anaerobic): 3, 1
- ectoine biosynthesis: 3, 2
- norspermidine biosynthesis: 3, 2
- L-methionine biosynthesis IV: 3, 2
- dipicolinate biosynthesis: 3, 2
- UMP biosynthesis I: 3, 3
- UMP biosynthesis II: 3, 3
- UMP biosynthesis III: 3, 3
- L-phenylalanine biosynthesis I: 3, 3
- L-phenylalanine degradation VI (Stickland reaction): 3, 3
- D-xylose degradation IV: 3, 2
- GDP-mannose biosynthesis: 3, 1
- putrescine degradation IV: 3, 1
- putrescine degradation V: 3, 1
- 2,4-dinitrotoluene degradation: 3, 1
- 2-methylcitrate cycle I: 3, 1
- beta-alanine biosynthesis II: 3, 1
- 2-methylcitrate cycle II: 3, 1
- acrylate degradation II: 3, 1
- folate polyglutamylation: 3, 2
- LWP-GS: 3, 5
- N10-formyl-tetrahydrofolate biosynthesis: 3, 1
- uracil degradation I (reductive): 3, 1
- thymine degradation: 3, 1
- adenosine ribonucleotides de novo biosynthesis: 3, 2
- L-alanine biosynthesis I: 3, 0
- L-isoleucine degradation I: 3, 0
- L-leucine degradation IV (Stickland reaction): 3, 0
- L-valine degradation III (oxidative Stickland reaction): 3, 0
- PWY-8184: 3, 0
- L-leucine degradation V (oxidative Stickland reaction): 3, 0
- isoprene biosynthesis II (engineered): 3, 2
- mevalonate pathway I: 3, 2
- N-acetylneuraminate and N-acetylmannosamine degradation II: 3, 1
- L-methionine biosynthesis I: 3, 1
- adenine and adenosine salvage I: 3, 1
- purine ribonucleosides degradation: 3, 1
- guanosine nucleotides degradation III: 3, 1
- adenine and adenosine salvage III: 3, 1
- adenine and adenosine salvage V: 3, 1
- guanine and guanosine salvage: 3, 1
- salinosporamide A biosynthesis: 3, 1
- purine deoxyribonucleosides degradation I: 3, 1
- PWY-8440: 3, 1
- adenosine nucleotides degradation II: 3, 1
- xanthine and xanthosine salvage: 3, 1
- L-lysine degradation IV: 3, 3
- 4-coumarate degradation (anaerobic): 3, 3
- 4-coumarate degradation (aerobic): 3, 3
- trans-caffeate degradation (aerobic): 3, 3
- 1,4-dichlorobenzene degradation: 3, 2
- gamma-hexachlorocyclohexane degradation: 3, 2
- resorcinol degradation: 3, 2
- pentachlorophenol degradation: 3, 2
- 4-nitrophenol degradation II: 3, 2
- 4-sulfocatechol degradation: 3, 2
- 3,5-dichlorocatechol degradation: 3, 2
- 4-chlorocatechol degradation: 3, 2
- 3-chlorocatechol degradation I (ortho): 3, 2
- 4,5-dichlorocatechol degradation: 3, 2
- 3,4,6-trichlorocatechol degradation: 3, 2
- chlorosalicylate degradation: 3, 2
- 2,4,6-trichlorophenol degradation: 3, 2
- 3-chlorocatechol degradation II (ortho): 3, 2
- 2,4,5-trichlorophenoxyacetate degradation: 3, 2
- 4-aminophenol degradation: 3, 2
- gamma-resorcylate degradation II: 3, 2
- gamma-resorcylate degradation I: 3, 2
- reductive acetyl coenzyme A pathway II (autotrophic methanogens): 3, 8
- cholesterol degradation to androstenedione I (cholesterol oxidase): 3, 1
- cholesterol degradation to androstenedione II (cholesterol dehydrogenase): 3, 1
- sitosterol degradation to androstenedione: 3, 1
- S-methyl-5-thio-alpha-D-ribose 1-phosphate degradation I: 3, 2
- m-cresol degradation: 3, 2
- 2,5-xylenol and 3,5-xylenol degradation: 3, 2
- factor 420 biosynthesis II (mycobacteria): 3, 2
- 3PG-factor 420 biosynthesis: 3, 2
- (aminomethyl)phosphonate degradation: 2, 1
- glyphosate degradation III: 2, 1
- pyruvate fermentation to ethanol II: 2, 2
- arsenate detoxification III (mycothiol): 2, 8
- oleandomycin activation/inactivation: 2, 3
- arsenate detoxification II: 2, 8
- molybdenum cofactor biosynthesis: 2, 3
- roxarsone degradation I: 2, 8
- PI-ABC-TRANS: 2, 4
- reductive acetyl coenzyme A pathway I (homoacetogenic bacteria): 2, 2
- polyphosphate metabolism: 2, 2
- L-methionine degradation I (to L-homocysteine): 2, 1
- S-adenosyl-L-methionine biosynthesis: 2, 1
- L-lactaldehyde degradation (aerobic): 2, 2
- lactate biosynthesis (archaea): 2, 2
- L-rhamnose degradation II: 2, 2
- L-threonine degradation I: 2, 2
- acetate and ATP formation from acetyl-CoA II: 2, 1
- L-glutamate biosynthesis II: 2, 2
- L-glutamate degradation X: 2, 2
- L-glutamine degradation I: 2, 0
- L-glutamate biosynthesis I: 2, 0
- glutaminyl-tRNAgln biosynthesis via transamidation: 2, 0
- L-arabinose degradation III: 2, 2
- D-xylose degradation V: 2, 2
- L-lysine biosynthesis V: 2, 3
- adipate biosynthesis: 2, 2
- adipate degradation: 2, 2
- L-homoserine biosynthesis: 2, 1
- spermidine biosynthesis II: 2, 1
- grixazone biosynthesis: 2, 1
- platensimycin biosynthesis: 2, 1
- cremeomycin biosynthesis: 2, 1
- PWY-6559-2: 2, 1
- UTP and CTP de novo biosynthesis: 2, 1
- L-tyrosine degradation II: 2, 3
- 4-hydroxyphenylpyruvate biosynthesis: 2, 3
- L-tyrosine degradation IV (to 4-methylphenol): 2, 3
- L-tyrosine degradation V (Stickland reaction): 2, 3
- indole-3-acetate biosynthesis VI (bacteria): 2, 3
- L-tryptophan degradation IV (via indole-3-lactate): 2, 3
- L-tyrosine degradation I: 2, 3
- L-tyrosine biosynthesis I: 2, 3
- PWY-8017-2: 2, 3
- 1,2-dichloroethane degradation: 2, 3
- L-carnitine degradation III: 2, 3
- 4-hydroxyphenylacetate degradation: 2, 2
- D-mannose degradation I: 2, 1
- PWY3O-1743: 2, 1
- 1,5-anhydrofructose degradation: 2, 1
- beta-(1,4)-mannan degradation: 2, 1
- beta-1,4-D-mannosyl-N-acetyl-D-glucosamine degradation: 2, 1
- urea degradation I: 2, 1
- glycine biosynthesis I: 2, 1
- anthranilate degradation III (anaerobic): 2, 2
- anthranilate degradation II (aerobic): 2, 2
- 2-heptyl-3-hydroxy-4(1H)-quinolone biosynthesis: 2, 2
- 4-hydroxy-2(1H)-quinolone biosynthesis: 2, 2
- aurachin RE biosynthesis: 2, 2
- aurachin A, B, C and D biosynthesis: 2, 2
- ethylene glycol biosynthesis (engineered): 2, 2
- pentose phosphate pathway (non-oxidative branch): 2, 1
- formaldehyde assimilation II (assimilatory RuMP Cycle): 2, 1
- pentose phosphate pathway (non-oxidative branch) II: 2, 1
- pyrimidine ribonucleosides salvage II: 2, 1
- pyrimidine ribonucleosides salvage III: 2, 1
- methylerythritol phosphate pathway I: 2, 1
- mono-trans, poly-cis decaprenyl phosphate biosynthesis: 2, 1
- bisabolene biosynthesis (engineered): 2, 1
- methylerythritol phosphate pathway II: 2, 1
- 4-hydroxymandelate degradation: 2, 2
- D-arabinose degradation I: 2, 2
- ethylene glycol degradation: 2, 2
- L-threonine biosynthesis: 2, 1
- chorismate biosynthesis from 3-dehydroquinate: 2, 2
- L-tyrosine biosynthesis II: 2, 5
- L-phenylalanine biosynthesis II: 2, 5
- L-tyrosine biosynthesis III: 2, 5
- Entner-Doudoroff shunt: 2, 1
- glycine betaine biosynthesis I (Gram-negative bacteria): 2, 1
- choline degradation I: 2, 1
- glycine betaine biosynthesis II (Gram-positive bacteria): 2, 1
- 1,2-propanediol biosynthesis from lactate (engineered): 2, 1
- L-arginine degradation IX (arginine:pyruvate transaminase pathway): 2, 4
- 4-nitrotoluene degradation II: 2, 1
- 4-chloronitrobenzene degradation: 2, 1
- 2-amino-3-carboxymuconate semialdehyde degradation to 2-hydroxypentadienoate: 2, 1
- 2-aminophenol degradation: 2, 1
- S-methyl-5-thio-alpha-D-ribose 1-phosphate degradation II: 2, 1
- 5'-deoxyadenosine degradation I: 2, 1
- 5'-deoxyadenosine degradation II: 2, 1
- S-methyl-5-thio-alpha-D-ribose 1-phosphate degradation III: 2, 1
- 4-toluenesulfonate degradation I: 2, 1
- sulfolactate degradation II: 2, 2
- vanillin and vanillate degradation I: 2, 2
- vanillin and vanillate degradation II: 2, 2
- 4-amino-2-methyl-5-diphosphomethylpyrimidine biosynthesis: 2, 2
- L-alanine biosynthesis III: 2, 3
- molybdopterin biosynthesis: 2, 3
- thiazole component of thiamine diphosphate biosynthesis II: 2, 3
- thiazole component of thiamine diphosphate biosynthesis I: 2, 3
- [2Fe-2S] iron-sulfur cluster biosynthesis: 2, 3
- tRNA-uridine 2-thiolation and selenation (bacteria): 2, 3
- bis(guanylyl molybdopterin) cofactor sulfurylation: 2, 3
- cytidylyl molybdenum cofactor sulfurylation: 2, 3
- THIAZOLE-SYN-GS1: 2, 3
- glycolate and glyoxylate degradation I: 1, 1
- pyruvate fermentation to acetoin III: 1, 1
- pyruvate decarboxylation to acetyl CoA: 1, 1
- tetrapyrrole biosynthesis II (from glycine): 1, 1
- PWY2B4Q-9: 1, 3
- poly(ribitol phosphate) wall teichoic acid biosynthesis I (B. subtilis): 1, 3
- poly(ribitol phosphate) wall teichoic acid biosynthesis II (S. aureus): 1, 3
- poly(3-O-beta-D-glucopyranosyl-N-acetylgalactosamine 1-phosphate) wall teichoic acid biosynthesis: 1, 3
- ATP biosynthesis: 1, 3
- PWY-8421: 1, 3
- PWY-8422: 1, 3
- PWY-8423: 1, 3
- poly(glycerol phosphate) wall teichoic acid biosynthesis: 1, 3
- NA-F0F1ATPSYN: 1, 3
- carbon tetrachloride degradation II: 1, 1
- guadinomine B biosynthesis: 1, 1
- methylglyoxal degradation VII: 1, 2
- L-alanine degradation II (to D-lactate): 1, 1
- L-glutamate degradation I: 1, 1
- 4-aminobutanoate degradation V: 1, 1
- ethene biosynthesis IV (engineered): 1, 1
- L-glutamate biosynthesis III: 1, 1
- trans-4-hydroxy-L-proline degradation II: 1, 1
- D-galacturonate degradation II: 1, 1
- D-galactarate degradation II: 1, 1
- D-glucarate degradation II: 1, 1
- D-glucuronate degradation II: 1, 1
- L-lyxonate degradation: 1, 1
- coenzyme B biosynthesis: 1, 0
- FeMo cofactor biosynthesis: 1, 0
- oxalate degradation IV: 1, 1
- glycine biosynthesis III: 1, 1
- aminopropylcadaverine biosynthesis: 1, 1
- PWY0-1601: 1, 1
- desferrioxamine E biosynthesis: 1, 1
- desferrioxamine B biosynthesis: 1, 1
- bisucaberin biosynthesis: 1, 1
- L-arginine degradation X (arginine monooxygenase pathway): 1, 1
- L-arginine degradation IV (arginine decarboxylase/agmatine deiminase pathway): 1, 1
- arginine dependent acid resistance: 1, 1
- L-arginine degradation III (arginine decarboxylase/agmatinase pathway): 1, 1
- putrescine biosynthesis I: 1, 1
- putrescine biosynthesis II: 1, 1
- spermidine biosynthesis III: 1, 1
- formaldehyde oxidation IV (thiol-independent): 1, 1
- L-tryptophan biosynthesis: 1, 1
- TRPSYN-PWY2: 1, 1
- L-homophenylalanine biosynthesis: 1, 3
- 4-aminobutanoate degradation I: 1, 2
- N-methylpyrrolidone degradation: 1, 2
- nicotine degradation I (pyridine pathway): 1, 2
- 4-aminobutanoate degradation II: 1, 2
- nicotine degradation II (pyrrolidine pathway): 1, 2
- jadomycin biosynthesis: 1, 1
- L-cysteine degradation III: 1, 3
- PWY3: 1, 1
- formate assimilation into 5,10-methylenetetrahydrofolate: 1, 1
- ethanol degradation I: 1, 1
- acetylene degradation: 1, 1
- ethanolamine utilization: 1, 1
- pyruvate fermentation to ethanol I: 1, 1
- pyruvate fermentation to ethanol III: 1, 1
- (S)-propane-1,2-diol degradation: 1, 1
- pyruvate fermentation to butanol I: 1, 1
- erythritol biosynthesis I: 1, 1
- 4-oxopentanoate degradation: 1, 3
- adenine salvage: 1, 1
- L-citrulline degradation: 1, 0
- L-ornithine degradation II (Stickland reaction): 1, 0
- PWY-8187: 1, 0
- ARGDEGRAD-PWY2: 1, 0
- benzoate degradation II (aerobic and anaerobic): 1, 2
- UDP-beta-L-arabinose biosynthesis I (from UDP-alpha-D-xylose): 1, 1
- L-serine biosynthesis I: 1, 1
- methylamine degradation II: 1, 1
- L-homocysteine biosynthesis: 1, 1
- L-lysine degradation V: 1, 3
- ferulate degradation: 1, 1
- coumarins biosynthesis (engineered): 1, 1
- D-xylose degradation VI: 1, 1
- glutaryl-CoA degradation: 1, 1
- L-arabinose degradation V: 1, 1
- phenylethylamine degradation I: 1, 2
- phenylethylamine degradation II: 1, 2
- styrene degradation: 1, 2
- phenylethanol degradation: 1, 2
- phenylacetate degradation I (aerobic): 1, 2
- phenylacetate degradation II (anaerobic): 1, 2
- TYR-DEG-4HPAC: 1, 2
- catechol degradation to 2-hydroxypentadienoate II: 1, 1
- protocatechuate degradation III (para-cleavage pathway): 1, 1
- 4-amino-3-hydroxybenzoate degradation: 1, 1
- 2,3-dihydroxybenzoate degradation: 1, 1
- D-galactonate degradation: 1, 1
- L-arginine degradation VIII (arginine oxidase pathway): 1, 2
- formaldehyde oxidation VI (H4MPT pathway): 1, 1
- 2-carboxy-1,4-naphthoquinol biosynthesis: 1, 1
- L-arginine degradation II (AST pathway): 1, 1
- NAD de novo biosynthesis IV (anaerobic): 1, 1
- NAD de novo biosynthesis III: 1, 1
- tetrahydrofolate salvage from 5,10-methenyltetrahydrofolate: 1, 0
- protocatechuate degradation I (meta-cleavage pathway): 1, 1
- thiamine salvage IV (yeast): 1, 1
- proline to cytochrome bo oxidase electron transfer: 1, 1
- (5R)-carbapenem carboxylate biosynthesis: 1, 1
- cyclohexanol degradation: 1, 2
- nylon-6 oligomer degradation: 1, 2
- adenosylcobinamide-GDP biosynthesis from cobyrinate a,c-diamide: 1, 1
- acrylonitrile degradation II: 1, 1
- 4-aminobenzoate biosynthesis: 1, 1
- 4-aminobenzoate biosynthesis II: 1, 1
- sulfoacetaldehyde degradation I: 1, 1
- sulfolactate degradation I: 1, 1
- coenzyme M biosynthesis I: 1, 1
- pyoverdine I biosynthesis: 1, 1
- rhizobactin 1021 biosynthesis: 1, 1
- ectoine degradation: 1, 1
- baumannoferrin biosynthesis: 1, 1
- sulfoacetaldehyde degradation II: 1, 1
- mycobactin biosynthesis: 1, 1
- mupirocin biosynthesis: 1, 1
- bryostatin biosynthesis: 1, 1
- pederin biosynthesis: 1, 1
- PWY-8438: 1, 1
- L-selenocysteine biosynthesis I (bacteria): 1, 1
- biotin-carboxyl carrier protein assembly: 1, 1
- 3-hydroxypropanoate cycle: 1, 1
- glyoxylate assimilation: 1, 1
- cob(II)yrinate a,c-diamide biosynthesis II (late cobalt incorporation): 1, 1
- cob(II)yrinate a,c-diamide biosynthesis I (early cobalt insertion): 1, 2
- pyruvate to cytochrome bo oxidase electron transfer: 1, 1
- pyruvate to cytochrome bd oxidase electron transfer: 1, 1
- dimethylsulfoniopropanoate biosynthesis III (algae and phytoplankton): 1, 1
- ethylene biosynthesis III (microbes): 1, 1
- 5,6-dimethylbenzimidazole biosynthesis II (anaerobic): 1, 2
- PWY-8095: 1, 2
- PWY-8096: 1, 2
- PWY-8097: 1, 2
- tetrahydromethanopterin biosynthesis: 1, 1
- coenzyme B/coenzyme M regeneration V (formate-dependent): 1, 1
- NADP-RED-FD-NADH: 1, 1

Biomass reaction Bacterial Gram-negative biomass reaction: 34.9229 H2O + 0.00394668 TPP + 40.1655 ATP + 0.00394668 NADP + 0.145888 L-Methionine + 0.00394668 S-Adenosyl-L-methionine + 0.00394668 NAD + 0.204842 L-Serine + 0.00394668 CoA + 0.249808 L-Glutamate + 0.249808 L-Glutamine + 0.228824 L-Aspartate + 0.487625 L-Alanine + 0.581552 Glycine + 0.203372 GTP + 0.325749 L-Lysine + 0.280784 L-Arginine + 0.136423 UTP + 0.126318 CTP + 0.0539585 L-Tryptophan + 0.175865 L-Phenylalanine + 0.130899 L-Tyrosine + 0.0869331 L-Cysteine + 0.00394668 Tetrahydrofolate + 0.00394668 10-Formyltetrahydrofolate + 0.240815 L-Threonine + 0.427671 L-Leucine + 0.00394668 Putrescine + 0.0899308 L-Histidine + 0.401691 L-Valine + 0.275788 L-Isoleucine + 0.00394668 FAD + 0.00394668 Heme + 0.00729445 Zn2+ + 0.00729445 Sulfate + 0.209839 L-Proline + 0.00729445 Co2+ + 0.00394668 Spermidine + 0.00729445 fe3 + 0.00394668 ACP + 0.00729445 Ca2+ + 0.00729445 Cu2+ + 0.00729445 Fe2+ + 0.228824 L-Asparagine + 0.00729445 K+ + 0.0246833 dATP + 0.0246833 TTP + 0.0254861 dGTP + 0.0254861 dCTP + 0.00729445 Mg + 0.00729445 Cl- + 0.00729445 Mn2+ + 0.00394668 GSH + 0.00394668 5-Methyltetrahydrofolate + 0.00394668 Pyridoxal phosphate + 0.00394668 Riboflavin + 0.00394668 Calomide + 0.00394668 Siroheme + 0.0104044 Phosphatidylglycerol dioctadecanoyl + 0.0104044 Stearoylcardiolipin (B. subtilis) + 0.0104044 Diisoheptadecanoylphosphatidylglycerol + 0.0104044 Isoheptadecanoylcardiolipin (B. subtilis) + 0.0104044 Dianteisoheptadecanoylphosphatidylglycerol + 0.0104044 Anteisoheptadecanoylcardiolipin (B. subtilis) + 0.0104044 phosphatidylethanolamine dioctadecanoyl + 0.0104044 Dianteisoheptadecanoylphosphatidylethanolamine + 0.0104044 Diisoheptadecanoylphosphatidylethanolamine + 0.013799 core oligosaccharide lipid A + 0.013799 Bactoprenyl diphosphate + 0.013799 Peptidoglycan polymer (n subunits) => 0.731928 PPi + 39.9927 Phosphate + 40 H+ + 40 ADP + 0.00394668 apo-ACP + 0.00394668 Dimethylbenzimidazole + 0.00394668 Cobinamide + 0.013799 Peptidoglycan polymer (n-1 subunits) + Biomass